bin60.mdl (vicru93/Community-scale-metabolic-modelling-in-AD): Cell Envelope Biosynthesis
Organism: an organism or community that the file does not name
9 reactions and 8 genes.
The model file names no subsystems; reactions are grouped by the subsystem or pathway that their identifiers have in BiGG, VMH, KEGG or MetaCyc, so a group may be only a fragment of its pathway.

1. acyl-[acyl-carrier-protein] synthetase  (n-C16:1), EC 6.2.1.20
   ATP + ACP + hexadecenoate -> PPi + AMP + 2 H+ + Hexadecenoyl-ACP  (cytosol)
   Genes: bin60.fa_assembly.RAST.CDS.4136 or (bin60.fa_assembly.RAST.CDS.4136 and bin60.fa_assembly.RAST.CDS.3091_mRNA and bin60.fa_assembly.RAST.CDS.1630_mRNA and bin60.fa_assembly.RAST.CDS.1630 and bin60.fa_assembly.RAST.CDS.3091)
   MetaNetX MNXR135718

2. palmitate-[acyl-carrier-protein] ligase, EC 6.2.1.20
   ATP + Palmitate + ACP -> PPi + AMP + 2 H+ + Palmitoyl-ACP  (cytosol)
   Genes: bin60.fa_assembly.RAST.CDS.4136 or bin60.fa_assembly.RAST.CDS.4136
   MetaNetX MNXR117986, MNXR135717

3. acyl-[acyl-carrier-protein] synthetase  (n-C8:0), EC 6.2.1.20, 6.2.1.47
   ATP + octanoate + ACP -> PPi + AMP + H+ + Octanoyl-ACP  (cytosol)
   Genes: bin60.fa_assembly.RAST.CDS.4136 or bin60.fa_assembly.RAST.CDS.4136
   Rhea 28023; MetaNetX MNXR121825

4. 3-hydroxyacyl-[acyl-carrier-protein] dehydratase (n-C12:1), EC 4.2.1.61
   (R)-3-hydroxy-cis-dodec-5-enoyl-[acyl-carrier protein] <-> H2O + trans-3-cis-5-dodecenoyl-[acyl-carrier protein]  (cytosol)
   Genes: bin60.fa_assembly.RAST.CDS.72_mRNA and bin60.fa_assembly.RAST.CDS.72
   MetaNetX MNXR94878

5. laurate-[acyl-carrier-protein] ligase, EC 6.2.1.20
   ATP + ddca + ACP -> PPi + AMP + H+ + Dodecanoyl-ACP  (cytosol)
   Genes: bin60.fa_assembly.RAST.CDS.4136 and bin60.fa_assembly.RAST.CDS.3091_mRNA and bin60.fa_assembly.RAST.CDS.1630_mRNA and bin60.fa_assembly.RAST.CDS.1630 and bin60.fa_assembly.RAST.CDS.3091
   MetaNetX MNXR117984

6. 3-hydroxyacyl-[acyl-carrier-protein] dehydratase (n-C18:0), EC 4.2.1.61
   R-3-Hydroxyoctadecanoyl-acyl-carrierprotein- <-> H2O + trans-octadec-2-enoyl-[acyl-carrier protein]  (cytosol)
   Genes: bin60.fa_assembly.RAST.CDS.72_mRNA and bin60.fa_assembly.RAST.CDS.72

7. enoyl-[acyl-carrier-protein] reductase (NADH) (n-C18:0), EC 1.3.1.9
   NADH + H+ + trans-octadec-2-enoyl-[acyl-carrier protein] <-> NAD + Octadecanoyl-ACP  (cytosol)
   Genes: bin60.fa_assembly.RAST.CDS.1633
   MetaNetX MNXR135785

8. acyl-[acyl-carrier-protein] synthetase  (n-C14:1), EC 6.2.1.20
   ATP + ACP + tetradecenoate -> PPi + AMP + 2 H+ + Tetradecenoyl-ACP  (cytosol)
   Genes: bin60.fa_assembly.RAST.CDS.1630_mRNA and bin60.fa_assembly.RAST.CDS.1630 and bin60.fa_assembly.RAST.CDS.3091_mRNA and bin60.fa_assembly.RAST.CDS.3091
   MetaNetX MNXR135716

9. 3-hydroxyacyl-[acyl-carrier-protein] dehydratase (n-C14:1), EC 4.2.1.61
   (R)-3-hydroxy-cis-myristol-7-eoyl-[acyl-carrier protein] <-> H2O + trans-3-cis-7-myristoleoyl-[acyl-carrier protein]  (cytosol)
   Genes: bin60.fa_assembly.RAST.CDS.72_mRNA and bin60.fa_assembly.RAST.CDS.72
   MetaNetX MNXR94880

Genes: bin60.fa_assembly.RAST.CDS.4136, bin60.fa_assembly.RAST.CDS.3091_mRNA, bin60.fa_assembly.RAST.CDS.1630_mRNA, bin60.fa_assembly.RAST.CDS.1630, bin60.fa_assembly.RAST.CDS.3091, bin60.fa_assembly.RAST.CDS.72_mRNA, bin60.fa_assembly.RAST.CDS.72, bin60.fa_assembly.RAST.CDS.1633